Nucleotide sugar metabolism in Escherichia coli MS 146 1
Subsystem of AGORA2 Escherichia coli MS 146 1, a genome-scale metabolic model of Escherichia coli MS 146 1, version 2.01. It holds 7 reactions and 13 genes.

1. GTP:alpha-D-glucose-1-phosphate guanylyltransferase
   D-Glucose 1-phosphate + GTP + H+ => GDP-glucose + Diphosphate  (cytosol)
   Genes: HMPREF9543_RS21335 or WP_000011603.1

2. CDP-3,6-dideoxy-D-glucose 2-epimerase
   CDP-3,6-dideoxy-D-glucose <=> CDP-3,6-dideoxy-D-mannose  (cytosol)
   Genes: HMPREF9543_RS09930

3. ADP:glucose-1-phosphate adenylyltransferase
   ADP + D-Glucose 1-phosphate + H+ <=> ADP alpha-D-glucoside(2-) + phosphate  (cytosol)
   Genes: WP_001090386.1

4. Glucose-1-Phosphate Thymidylyltransferase, EC 2.7.7.24
   dTTP + D-Glucose 1-phosphate + H+ => dTDP-glucose(2-) + Diphosphate  (cytosol)
   Genes: HMPREF9543_RS19310 or WP_000676431.1 or HMPREF9543_RS05285

5. DTDPglucose 4, 6-Dehydratase, EC 4.2.1.46
   dTDP-glucose(2-) => dTDP-4-dehydro-6-deoxy-alpha-D-glucose(2-) + H2O  (cytosol)
   Genes: WP_000699391.1 or HMPREF9543_RS19305

6. ADP:D-ribose-5-phosphate adenylyltransferase
   ADP + H+ + alpha-D-Ribose 5-phosphate <=> ADPribose + phosphate  (cytosol)
   Genes: WP_000859525.1 or HMPREF9543_RS07235

7. ATP:D-ribose-5-phosphate 1-phosphotransferase
   ATP + alpha-D-Ribose 5-phosphate <=> ADP + H+ + D-Ribose 1,5-bisphosphate  (cytosol)
   Genes: WP_000068079.1 or HMPREF9543_RS06645

Genes: HMPREF9543_RS21335, WP_000011603.1, HMPREF9543_RS09930, WP_001090386.1, HMPREF9543_RS19310, WP_000676431.1, HMPREF9543_RS05285, WP_000859525.1, HMPREF9543_RS07235, WP_000068079.1, HMPREF9543_RS06645, WP_000699391.1, HMPREF9543_RS19305